One subsystem of EMBL GEMs Lactobacillus brevis ATCC 367, a genome-scale metabolic model of Lactobacillus brevis ATCC 367: 6 reactions and 3 genes.
The model file names no subsystems; reactions are grouped by the subsystem or pathway that their identifiers have in BiGG, VMH, KEGG or MetaCyc, so a group may be only a fragment of its pathway.

- ATP + R Mevalonate -> ADP + H+ + R 5 Phosphomevalonate in the cytosol. Mevalonate kinase  atp (EC 2.7.1.36), encoded by WP_011667591.1.
- ATP + R 5 Phosphomevalonate -> ADP + R 5 Diphosphomevalonate in the cytosol. Phosphomevalonate kinase (EC 2.7.4.2), encoded by WP_011667593.1.
- ATP + R 5 Diphosphomevalonate -> ADP + CO2 + Isopentenyl diphosphate + Phosphate in the cytosol. Diphosphomevalonate decarboxylase (EC 4.1.1.33), encoded by WP_011667592.1.
- CTP + R Mevalonate -> CDP + H+ + R 5 Phosphomevalonate in the cytosol. Mevalonate kinase  ctp (EC 2.7.1.36), encoded by WP_011667591.1.
- GTP + R Mevalonate -> GDP + H+ + R 5 Phosphomevalonate in the cytosol. Mevalonate kinase  gtp (EC 2.7.1.36), encoded by WP_011667591.1.
- UTP + R Mevalonate -> H+ + UDP + R 5 Phosphomevalonate in the cytosol. Mevalonate kinase  utp (EC 2.7.1.36), encoded by WP_011667591.1.

Genes: WP_011667592.1, WP_011667591.1, WP_011667593.1

Subsystem: Sterol Biosynthesis